reduced_model_S19 (LewisLabUCSD/iCHO3K): SQUALENE AND CHOLESTEROL SYNTHESIS
Organism: an organism or community that the file does not name
4 reactions and 4 genes.

reaction | equation | compartment | EC | gene rule | PMID
DSREDUCr: Desmosterol Reductase | proton + nicotinamide adenine dinucleotide phosphate - reduced + desmosterol; 3beta-cholesta-5,24-dien-3-ol -> nicotinamide adenine dinucleotide phosphate + chsterol c | endoplasmic reticulum | - | Dhcr24 | -
MEVK1c: mevalonate kinase (atp) cytosol | atp c10h12n5o13p3 + (r)-mevalonate; 3,5-dihydroxy-3-methylvaleric acid -> proton + adp c10h12n5o10p2 + r 5 phosphomevalonate c6h10o7p | cytosol | - | Mvk | -
PMEVKc: phosphomevalonate kinase, cytosol | atp c10h12n5o13p3 + r 5 phosphomevalonate c6h10o7p -> adp c10h12n5o10p2 + r 5 diphosphomevalonate c6h10o10p2 | cytosol | - | Pmvk | -
DPMVDc: diphosphomevalonate decarboxylase, cytosol | atp c10h12n5o13p3 + r 5 diphosphomevalonate c6h10o10p2 -> co2 + phosphate + adp c10h12n5o10p2 + isopentenyl diphosphate | cytosol | - | Mvd | -

Genes: Mvd, Dhcr24, Mvk, Pmvk